bin91.mdl (vicru93/Community-scale-metabolic-modelling-in-AD): Histidine metabolism
Organism: an organism or community that the file does not name
10 reactions and 21 genes.
The model file names no subsystems; reactions are grouped by the subsystem or pathway that their identifiers have in BiGG, VMH, KEGG or MetaCyc, so a group may be only a fragment of its pathway.

reaction | equation | compartment | EC | gene rule | PMID
rxn02320_c0: 5-Amino-2-oxopentanoate:2-oxoglutarate aminotransferase | 2-Oxoglutarate + L-histidinol-phosphate <-> L-Glutamate + imidazole acetol-phosphate | cytosol | 2.6.1.9 | bin91.fa_assembly.RAST.CDS.354_mRNA and bin91.fa_assembly.RAST.CDS.2298_mRNA and bin91.fa_assembly.RAST.CDS.2298 and bin91.fa_assembly.RAST.CDS.354 | -
rxn00789_c0: 1-(5-phospho-D-ribosyl)-ATP:diphosphate phospho-alpha-D-ribosyl-transferase | ATP + PRPP -> PPi + H+ + Phosphoribosyl-ATP | cytosol | 2.4.2.17 | bin91.fa_assembly.RAST.CDS.2390 | -
rxn02834_c0: Phosphoribosyl-ATP pyrophosphohydrolase | H2O + Phosphoribosyl-ATP -> PPi + 2 H+ + Phosphoribosyl-AMP | cytosol | 3.6.1.31 | - | -
rxn02835_c0: 1-(5-phospho-D-ribosyl)-AMP 1,6-hydrolase | H2O + Phosphoribosyl-AMP <-> phosphoribosylformiminoaicar-phosphate | cytosol | 3.5.4.19 | bin91.fa_assembly.RAST.CDS.725_mRNA and bin91.fa_assembly.RAST.CDS.725 | -
rxn03175_c0: N-(5'-Phospho-D-ribosylformimino)-5-amino-1- (5''-phospho-D-ribosyl)-4-imidazolecarboxamide ketol-isomerase | H+ + phosphoribosylformiminoaicar-phosphate <-> phosphoribulosylformimino-AICAR-phosphate | cytosol | 5.3.1.16 | bin91.fa_assembly.RAST.CDS.757_mRNA and bin91.fa_assembly.RAST.CDS.757 | -
rxn03135_c0: Imidazole-glycerol-3-phosphate synthase | L-Glutamine + phosphoribulosylformimino-AICAR-phosphate -> L-Glutamate + 2 H+ + D-erythro-imidazol-glycerol-phosphate + AICAR | cytosol | 4.1.3.-, 4.3.2.10, 2.4.2.- | bin91.fa_assembly.RAST.CDS.756_mRNA and bin91.fa_assembly.RAST.CDS.151 and bin91.fa_assembly.RAST.CDS.726 and bin91.fa_assembly.RAST.CDS.726_mRNA and bin91.fa_assembly.RAST.CDS.151_mRNA and bin91.fa_assembly.RAST.CDS.756 | -
rxn02473_c0: D-erythro-1-(Imidazol-4-yl)glycerol 3-phosphate hydro-lyase | D-erythro-imidazol-glycerol-phosphate -> H2O + imidazole acetol-phosphate | cytosol | 4.2.1.19 | bin91.fa_assembly.RAST.CDS.755_mRNA and bin91.fa_assembly.RAST.CDS.755 | -
rxn02160_c0: L-Histidinol-phosphate phosphohydrolase | H2O + L-histidinol-phosphate -> Phosphate + L-Histidinol | cytosol | 3.1.3.15 | bin91.fa_assembly.RAST.CDS.1015 and bin91.fa_assembly.RAST.CDS.1015_mRNA | -
rxn02159_c0: L-Histidinol:NAD+ oxidoreductase | NAD + L-Histidinol <-> NADH + H+ + L-Histidinal | cytosol | 1.1.1.23 | bin91.fa_assembly.RAST.CDS.355 and bin91.fa_assembly.RAST.CDS.355_mRNA | -
rxn00863_c0: L-Histidinal:NAD+ oxidoreductase | H2O + NAD + L-Histidinal -> NADH + 2 H+ + L-Histidine | cytosol | 1.1.1.23 | bin91.fa_assembly.RAST.CDS.355 and bin91.fa_assembly.RAST.CDS.355_mRNA | -

Genes: bin91.fa_assembly.RAST.CDS.354_mRNA, bin91.fa_assembly.RAST.CDS.2298_mRNA, bin91.fa_assembly.RAST.CDS.2298, bin91.fa_assembly.RAST.CDS.354, bin91.fa_assembly.RAST.CDS.2390, bin91.fa_assembly.RAST.CDS.1015, bin91.fa_assembly.RAST.CDS.1015_mRNA, bin91.fa_assembly.RAST.CDS.355, bin91.fa_assembly.RAST.CDS.355_mRNA, bin91.fa_assembly.RAST.CDS.725_mRNA, bin91.fa_assembly.RAST.CDS.725, bin91.fa_assembly.RAST.CDS.757_mRNA, bin91.fa_assembly.RAST.CDS.757, bin91.fa_assembly.RAST.CDS.756_mRNA, bin91.fa_assembly.RAST.CDS.151, bin91.fa_assembly.RAST.CDS.726, bin91.fa_assembly.RAST.CDS.726_mRNA, bin91.fa_assembly.RAST.CDS.151_mRNA, bin91.fa_assembly.RAST.CDS.756, bin91.fa_assembly.RAST.CDS.755_mRNA, bin91.fa_assembly.RAST.CDS.755